Lysine biosynthesis in an organism or community that the file does not name
Subsystem of FNEF8-bin_6_1_model_KBase_model (celawson87/reverseEcology), a genome-scale metabolic model of an organism or community that the file does not name. It holds 6 reactions and 5 genes.
The model file names no subsystems; reactions are grouped by the subsystem or pathway that their identifiers have in BiGG, VMH, KEGG or MetaCyc, so a group may be only a fragment of its pathway.

- L-2-Amino-6-oxopimelate → H2O + H+ + tetrahydrodipicolinate in the cytosol_0. rxn03012 (EC 3.5.99.-), encoded by unknown gene.
- CoA + N-Succinyl-L-2-amino-6-oxopimelate → H2O + Succinyl-CoA + tetrahydrodipicolinate in the cytosol_0. Succinyl CoA 2 3 4 5 tetrahydropyridine 2 6 dicarboxylate N succinyltransferase (EC 2.3.1.117), encoded by ((FNEF8-bin_6.genome.CDS.3761)) or ((FNEF8-bin_6.genome.CDS.3761)).
- H2O + N-Succinyl-L-2,6-diaminopimelate ⇌ Succinate + LL-2,6-Diaminopimelate in the cytosol_0. N-Succinyl-LL-2,6-diaminoheptanedioate amidohydrolase (EC 3.5.1.18), encoded by FNEF8-bin_6.genome.CDS.3762.
- LL-2,6-Diaminopimelate ⇌ meso-2,6-Diaminopimelate in the cytosol_0. LL-2,6-Diaminoheptanedioate 2-epimerase (EC 5.1.1.7), encoded by FNEF8-bin_6.genome.CDS.2978.
- ATP + meso-2,6-Diaminopimelate + UDP-N-acetylmuramoyl-L-alanyl-D-glutamate → ADP + Phosphate + H+ + UDP-N-acetylmuramoyl-L-alanyl-D-gamma-glutamyl-meso-2-6-diaminopimelate in the cytosol_0. UDP N acetylmuramoyl L alanyl D glutamate L meso 2 6 diaminoheptanedioate gamma ligase ADP forming (EC 6.3.2.13), encoded by FNEF8-bin_6.genome.CDS.2608.
- H+ + meso-2,6-Diaminopimelate → CO2 + L-Lysine in the cytosol_0. meso 2 6 diaminoheptanedioate carboxy lyase L lysine forming (EC 4.1.1.20), encoded by FNEF8-bin_6.genome.CDS.2722.

Genes: FNEF8-bin_6.genome.CDS.2978, FNEF8-bin_6.genome.CDS.2608, FNEF8-bin_6.genome.CDS.2722, FNEF8-bin_6.genome.CDS.3761, FNEF8-bin_6.genome.CDS.3762